Glyoxylate and dicarboxylate metabolism in Sulfolobus acidocaldarius (strain ATCC 33909 / DSM 639 / JCM 8929 / NBRC 15157 / NCIMB 11770)
Subsystem of Path2Models BMID000000141484, a genome-scale metabolic model of Sulfolobus acidocaldarius (strain ATCC 33909 / DSM 639 / JCM 8929 / NBRC 15157 / NCIMB 11770). It holds 25 reactions and 43 genes.
The model assigns no subsystems; reactions are grouped by the KEGG pathway of their KEGG reaction, so a group may be only a fragment of its pathway. Arrows are two-way because the pipeline did not curate directions.

- H2O + cis-aconitate(3-) ⇌ isocitrate(3-) in the intracellular. isocitrate hydro-lyase (cis-aconitate-forming) (EC 4.2.1.3), encoded by acnA.
- isocitrate(3-) ⇌ succinate(2-) + glyoxylate in the intracellular. isocitrate glyoxylate-lyase (succinate-forming) (EC 4.1.3.1), encoded by aceA.
- H2O + acetyl-CoA(4-) + glyoxylate ⇌ H(+) + CoA + (S)-malate in the intracellular. acetyl-CoA:glyoxylate C-acetyltransferase (thioester-hydrolysing, carboxymethyl-forming) (EC 2.3.3.9, 4.1.3.2), encoded by SACI_RS10585 or MetaCyc_GH9J_2146_MONOMER.
- H(+) + NADH(2-) + oxaloacetate ⇌ NAD(+) + (S)-malate in the intracellular. (S)-malate:NAD+ oxidoreductase (EC 1.1.1.299, 1.1.1.37, 1.1.1.38), encoded by SACI_RS01200.
- formate + NAD(+) ⇌ NADH(2-) + CO(2) in the intracellular. Formate:NAD+ oxidoreductase (EC 1.2.1.2), encoded by fdhF or MetaCyc_GH9J_316_MONOMER or MetaCyc_GH9J_318_MONOMER.
- glycine + (6S)-5,6,7,8-tetrahydrofolate + NAD(+) ⇌ NADH(2-) + CO(2) + NH4(+) + (6R)-5,10-methylenetetrahydrofolate in the intracellular. glycine synthase (EC 1.4.4.2, 1.8.1.4, 2.1.2.10), encoded by gcvH or gcvH or gcvT.
- H(+) + CO(2) + ferrocytochrome b1 ⇌ formate + ferricytochrome b1 in the intracellular. Formate:ferricytochrome-b1 oxidoreductase (EC 1.2.2.1), encoded by MetaCyc_GH9J_316_MONOMER.
- H2O + 10-formyltetrahydrofolate(2-) ⇌ H(+) + formate + (6S)-5,6,7,8-tetrahydrofolate in the intracellular. 10-Formyltetrahydrofolate amidohydrolase (EC 3.5.1.10), no gene assigned.
- formamide + H2O ⇌ NH4(+) + formate in the intracellular. Formamide amidohydrolase (EC 3.5.1.49), encoded by MetaCyc_GH9J_2111_MONOMER.
- H(+) + L-glutamine zwitterion + ADP + phosphate ⇌ NH4(+) + ATP + L-glutamate in the intracellular. L-Glutamate:ammonia ligase (ADP-forming) (EC 6.3.1.2), encoded by SACI_RS02660 or glnA or SACI_RS10355 or MetaCyc_GH9J_550_MONOMER or MetaCyc_GH9J_1458_MONOMER or MetaCyc_GH9J_2100_MONOMER.
- (6R)-5,10-methylenetetrahydrofolate + H2O + glycine ⇌ L-serine + (6S)-5,6,7,8-tetrahydrofolate in the intracellular. 5,10-Methylenetetrahydrofolate:glycine hydroxymethyltransferase (EC 2.1.2.1), encoded by glyA or gcvT or MetaCyc_GH9J_1336_MONOMER.
- L-serine + glyoxylate ⇌ glycine + 3-hydroxypyruvate in the intracellular. L-Serine:glyoxylate aminotransferase (EC 2.6.1.45), encoded by glyA or MetaCyc_GH9J_1347_MONOMER.
- H(+) + NADH(2-) + glyoxylate ⇌ glycolate + NAD(+) in the intracellular. Glycolate:NAD+ oxidoreductase (EC 1.1.1.26, 1.1.1.29, 1.1.1.79), encoded by SACI_RS00995 or SACI_RS01460.
- hydrogen peroxide + glyoxylate ⇌ glycolate + dioxygen in the intracellular. Glycolate:oxygen 2-oxidoreductase (EC 1.1.3.-, 1.1.3.15), encoded by SACI_RS00995 or SACI_RS01460.
- H(+) + NADPH + glyoxylate ⇌ glycolate + NADP(+) in the intracellular. glycolate:NADP+ oxidoreductase (EC 1.1.1.26, 1.1.1.79), encoded by SACI_RS00995 or SACI_RS01460.
- AH2 + glyoxylate ⇌ glycolate + an oxidized electron acceptor in the intracellular. glycolate:acceptor 2-oxidoreductase (EC 1.1.99.14), encoded by SACI_RS00995 or SACI_RS01460 or MetaCyc_GH9J_205_MONOMER.
- 2 H(+) + 3-phospho-D-glycerate + 2-phosphonatoglycolate(3-) ⇌ D-ribulose 1,5-bisphosphate(4-) + dioxygen in the intracellular. D-Ribulose 1,5-bisphosphate oxygenase (EC 4.1.1.-, 4.1.1.39), encoded by SACI_RS08210.
- H2O + cis-aconitate(3-) ⇌ citrate in the intracellular. citrate hydro-lyase (cis-aconitate-forming) (EC 4.2.1.3, 4.2.1.4), encoded by acnA or MetaCyc_GH9J_1191_MONOMER.
- H2O + acetyl-CoA(4-) + oxaloacetate ⇌ H(+) + CoA + citrate in the intracellular. acetyl-CoA:oxaloacetate C-acetyltransferase (thioester-hydrolysing) (EC 2.3.3.1, 2.3.3.3, 4.1.3.7), encoded by gltA or SACI_RS01525.
- CoA + acetoacetyl-CoA(4-) ⇌ 2 acetyl-CoA(4-) in the intracellular. Acetyl-CoA:acetyl-CoA C-acetyltransferase (EC 2.3.1.16, 2.3.1.9), encoded by SACI_RS04600 or SACI_RS05310 or SACI_RS05345 or SACI_RS06510 or SACI_RS10680 or SACI_RS10790 or SACI_RS10795 or SACI_RS11070.
- succinyl-CoA(5-) ⇌ (R)-methylmalonyl-CoA(5-) in the intracellular. (R)-Methylmalonyl-CoA CoA-carbonylmutase (EC 5.4.99.2), encoded by SACI_RS00280 or SACI_RS04415.
- (R)-methylmalonyl-CoA(5-) ⇌ (S)-methylmalonyl-CoA(5-) in the intracellular. Methylmalonyl-CoA epimerase (EC 5.1.99.1), encoded by mce.
- H(+) + (S)-methylmalonyl-CoA(5-) + ADP + phosphate ⇌ ATP + bicarbonate + propionyl-CoA(4-) in the intracellular. Propanoyl-CoA:carbon-dioxide ligase (ADP-forming) (EC 6.4.1.3), encoded by SACI_RS01265 or SACI_RS01270 or SACI_RS01275.
- (2S)-ethylmalonyl-CoA ⇌ (S)-ethylmalonyl-CoA in the intracellular. (2S)-ethylmalonyl-CoA epimerase (EC 5.1.99.1), encoded by mce.
- H2O + crotonoyl-CoA(4-) ⇌ (R)-3-hydroxybutanoyl-CoA(4-) in the intracellular. (3R)-3-Hydroxybutanoyl-CoA hydro-lyase (EC 1.1.1.36, 4.2.1.55), encoded by MetaCyc_GH9J_1604_MONOMER or MetaCyc_GH9J_1741_MONOMER.